Tryptophan metabolism in an organism or community that the file does not name
Subsystem of SRR9220463.asm1 (Gibbons-Lab/2021_microbiome_course_data), a genome-scale metabolic model of an organism or community that the file does not name. It holds 3 reactions and 9 genes.
The model file names no subsystems; reactions are grouped by the subsystem or pathway that their identifiers have in BiGG, VMH, KEGG or MetaCyc, so a group may be only a fragment of its pathway.

1. Aldehyde dehydrogenase (indole-3-acetaldehyde, NAD), EC 1.2.1.3
   H2O + Indole 3 acetaldehyde + NAD+ => 2 H+ + Indole 3 acetate + NADH  (cytosol)
   Genes: k141_158_29 or k141_209_44 or k141_258_135 or k141_42_49

2. ODH2E
   2 Oxoadipate + CoA + NAD+ => CO2 + Glutaryl-CoA mitochondria + NADH  (cytosol)
   Genes: k141_211_27

3. Tryptophan transaminase, EC 2.6.1.27
   2-Oxoglutarate + L-Tryptophan <=> L-Glutamate + Indolepyruvate  (cytosol)
   Genes: k141_186_110 or k141_186_185 or k141_211_132 or k141_215_48